Cardiolipin Biosynthesis CL(12:0/i-12:0/17:0/24:0) (PW194429)

Organism: Homo sapiens
Category: Metabolic

Reactions among these elements
1. Dihydroxyacetone phosphate + NADH => Glycerol 3-phosphate + NAD; catalysed by Glycerol-3-phosphate dehydrogenase [NAD(+)], cytoplasmic (GPD1)
2. Lauroyl-CoA + Glycerol 3-phosphate => Coenzyme A + LysoPA(12:0/0:0); catalysed by Glycerol-3-phosphate acyltransferase (GPAM), glycerol-3-phosphate acyltransferase

Proteins
Glycerol-3-phosphate dehydrogenase [NAD(+)], cytoplasmic (GPD1, P21695); 1-Acyl-sn-glycerol-3-phosphate acyltransferase epsilon (AGPAT5, Q9NUQ2); Phosphatidate cytidylyltransferase 2 (CDS2, O95674); CDP-diacylglycerol--glycerol-3-phosphate 3-phosphatidyltransferase, mitochondrial (PGS1, Q32NB8); Phosphatidylglycerophosphatase and protein-tyrosine phosphatase 1 (PTPMT1, Q8WUK0); Glycerol-3-phosphate acyltransferase

Genes in the diagram
GPAM

Metabolites
Coenzyme A; Cytidine monophosphate; Cytidine triphosphate; Dihydroxyacetone phosphate; Glycerol 3-phosphate; Hydrogen Ion; Isododecanoyl-CoA; Lauroyl-CoA; LysoPA(12:0/0:0); NAD; NADH; PG(16:0/16:0); Phosphate; Pyrophosphate; Water

Description
Cardiolipin (CL) is an important component of the inner mitochondrial membrane where it constitutes about 20% of the total lipid composition. It is essential for the optimal function of numerous enzymes that are involved in mitochondrial energy metabolism (Wikipedia). Cardiolipin biosynthesis occurs mainly in the mitochondria, but there also exists an alternative synthesis route for CDP-diacylglycerol that takes place in the endoplasmic reticulum. This second route may supplement this pathway. All membrane-localized enzymes are coloured dark green in the image. First, dihydroxyacetone phosphate (or glycerone phosphate) from glycolysis is used by the cytosolic enzyme glycerol-3-phosphate dehydrogenase [NAD(+)] to synthesize sn-glycerol 3-phosphate. Second, the mitochondrial outer membrane enzyme glycerol-3-phosphate acyltransferase esterifies an acyl-group to the sn-1 position of sn-glycerol 3-phosphate to form 1-acyl-sn-glycerol 3-phosphate (lysophosphatidic acid or LPA). Third, the enzyme 1-acyl-sn-glycerol-3-phosphate acyltransferase converts LPA into phosphatidic acid (PA or 1,2-diacyl-sn-glycerol 3-phosphate) by esterifying an acyl-group to the sn-2 position of the glycerol backbone. PA is then transferred to the inner mitochondrial membrane to continue cardiolipin synthesis. Fourth, magnesium-dependent phosphatidate cytidylyltransferase catalyzes the conversion of PA into CDP-diacylglycerol. Fifth, CDP-diacylglycerol--glycerol-3-phosphate 3-phosphatidyltransferase synthesizes phosphatidylglycerophosphate (PGP). Sixth, phosphatidylglycerophosphatase and protein-tyrosine phosphatase dephosphorylates PGP to form phosphatidylglycerol (PG). Last, cardiolipin synthase catalyzes the synthesis of cardiolipin by transferring a phosphatidyl group from a second CDP-diacylglycerol to PG. It requires a divalent metal cation cofactor.

References
PMID 16678169, PMID 21173190, PMID 22409430, PMID 16460752